TBepi3256 (celawson87/reverseEcology): Histidine metabolism
Organism: an organism or community that the file does not name
10 reactions and 13 genes.
The model file names no subsystems; reactions are grouped by the subsystem or pathway that their identifiers have in BiGG, VMH, KEGG or MetaCyc, so a group may be only a fragment of its pathway.

1. L-Histidinol-phosphate phosphohydrolase, EC 3.1.3.15
   H2O + L-histidinol-phosphate -> Phosphate + H+ + L-Histidinol  (cytosol)
   Genes: TBepi3256_CDS_1051

2. L-Histidinol:NAD+ oxidoreductase, EC 1.1.1.23
   NAD + L-Histidinol <-> NADH + H+ + L-Histidinal  (cytosol)
   Genes: TBepi3256_CDS_1565

3. L-Histidinal:NAD+ oxidoreductase, EC 1.1.1.23
   H2O + NAD + L-Histidinal -> NADH + 2 H+ + L-Histidine  (cytosol)
   Genes: TBepi3256_CDS_1565

4. L-Histidine ammonia-lyase, EC 4.3.1.3
   L-Histidine -> NH3 + Urocanate  (cytosol)
   Genes: TBepi3256_CDS_1025

5. Imidazole acetaldehyde:NAD+ oxidoreductase, EC 1.2.1.3
   H2O + NAD + Imidazole acetaldehyde -> NADH + 2 H+ + 4-Imidazoleacetate  (cytosol)
   Genes: TBepi3256_CDS_1260 or TBepi3256_CDS_481 or TBepi3256_CDS_200 or TBepi3256_CDS_999

6. N-(5'-Phospho-D-ribosylformimino)-5-amino-1-, EC 5.3.1.16
   phosphoribosylformiminoaicar-phosphate <-> phosphoribulosylformimino-AICAR-phosphate  (cytosol)
   Genes: TBepi3256_CDS_1569

7. Imidazole-glycerol-3-phosphate synthase, EC 2.4.2.-, 4.1.3.-, 4.3.2.10
   L-Glutamine + phosphoribulosylformimino-AICAR-phosphate -> L-Glutamate + H+ + D-erythro-imidazol-glycerol-phosphate + AICAR  (cytosol)
   Genes: TBepi3256_CDS_1570 and TBepi3256_CDS_1568

8. 5-Amino-2-oxopentanoate:2-oxoglutarate aminotransferase, EC 2.6.1.9
   2-Oxoglutarate + L-histidinol-phosphate <-> L-Glutamate + imidazole acetol-phosphate  (cytosol)
   Genes: TBepi3256_CDS_1566 and unknown gene

9. D-erythro-1-(Imidazol-4-yl)glycerol 3-phosphate hydro-lyase, EC 4.2.1.19
   D-erythro-imidazol-glycerol-phosphate -> H2O + imidazole acetol-phosphate  (cytosol)
   Genes: TBepi3256_CDS_1567

10. 1-(5-Phospho-D-ribosyl)-ATP:pyrophosphate phosphoribosyl-transferase, EC 2.4.2.17
   ATP + PRPP -> PPi + Phosphoribosyl-ATP  (cytosol)
   Genes: TBepi3256_CDS_698